GCF_012317185.1 (pascalaldo/bigg_models_data): Alanine and Aspartate Metabolism
Organism: an organism or community that the file does not name
9 reactions and 15 genes.
The model file names no subsystems; reactions are grouped by the subsystem or pathway that their identifiers have in BiGG, VMH, KEGG or MetaCyc, so a group may be only a fragment of its pathway.

1. Alanine racemase (ALAR), EC 5.1.1.1
   L-Alanine <=> D-Alanine  (cytosol)
   Genes: CLOINNGCF_012317185_00135 or CLOINNGCF_012317185_14445 or CLOINNGCF_012317185_19150
   Rhea 20249, 20250; KEGG R00401; MetaNetX MNXR95693

2. L-alanine transaminase (ALATA_L), EC 2.6.1.2
   2-Oxoglutarate + L-Alanine <=> L-Glutamate + Pyruvate  (cytosol)
   Genes: CLOINNGCF_012317185_01855 or CLOINNGCF_012317185_06185
   Rhea 19453, 19454; KEGG R00258; MetaNetX MNXR95698

3. Aspartate transaminase (ASPTA), EC 2.6.1.1
   2-Oxoglutarate + L-Aspartate <=> L-Glutamate + Oxaloacetate  (cytosol)
   Genes: CLOINNGCF_012317185_00310 or CLOINNGCF_012317185_09110
   Rhea 21824, 21825; KEGG R00355; MetaNetX MNXR96079

4. E L-alanine-alpha-keto acid aminotransferase (ASPTA6), EC 2.6.1.12
   L-Alanine + Oxaloacetate <=> L-Aspartate + Pyruvate  (cytosol)
   Genes: CLOINNGCF_012317185_07735
   KEGG R00400; MetaNetX MNXR96100

5. Asparagine synthase (glutamine-hydrolysing) (ASNS1), EC 6.3.5.4
   L-Aspartate + ATP + L-Glutamine + H2O => AMP + L-Asparagine + L-Glutamate + H+ + Diphosphate  (cytosol)
   Genes: CLOINNGCF_012317185_05445 or CLOINNGCF_012317185_09505 or CLOINNGCF_012317185_10240
   Rhea 12228, 12229; KEGG R00578; MetaNetX MNXR96059

6. L-asparaginase (ASNN), EC 3.5.1.1, 3.5.1.38, 3.5.5.4
   L-Asparagine + H2O => L-Aspartate + Ammonium  (cytosol)
   Genes: CLOINNGCF_012317185_07210 or CLOINNGCF_012317185_10240
   Rhea 21016, 21017; KEGG R00485; MetaNetX MNXR96056

7. Asparagine synthetase (ASNS2), EC 6.3.1.1, 6.3.5.4
   L-Aspartate + ATP + Ammonium => AMP + L-Asparagine + H+ + Diphosphate  (cytosol)
   Genes: CLOINNGCF_012317185_11930
   Rhea 11372, 11373; KEGG R00483; MetaNetX MNXR96060

8. Aspartate racemase (ASPR), EC 5.1.1.13
   D-Aspartate <=> L-Aspartate  (cytosol)
   Genes: CLOINNGCF_012317185_04030
   Rhea 14973, 14974; KEGG R00491; MetaNetX MNXR96097

9. L-aspartase (ASPT), EC 4.3.1.1
   L-Aspartate => Fumarate + Ammonium  (cytosol)
   Genes: CLOINNGCF_012317185_09450
   Rhea 16601, 16602; KEGG R00490; MetaNetX MNXR96099

Genes: CLOINNGCF_012317185_00135, CLOINNGCF_012317185_14445, CLOINNGCF_012317185_19150, CLOINNGCF_012317185_01855, CLOINNGCF_012317185_06185, CLOINNGCF_012317185_07210, CLOINNGCF_012317185_10240, CLOINNGCF_012317185_05445, CLOINNGCF_012317185_09505, CLOINNGCF_012317185_11930, CLOINNGCF_012317185_04030, CLOINNGCF_012317185_09450, CLOINNGCF_012317185_00310, CLOINNGCF_012317185_09110, CLOINNGCF_012317185_07735